AGORA 1.03 Lactobacillus plantarum subsp. plantarum ATCC 14917: Citric acid cycle
Organism: Lactobacillus plantarum subsp. plantarum ATCC 14917
6 reactions and 7 genes.

1. Citrate Lyase, EC 4.1.3.6
   Citrate → acetate + Oxaloacetate  (cytosol)
   Genes: 525338.3.peg.1632 and 525338.3.peg.1633 and 525338.3.peg.1634

2. phosphoenolpyruvate carboxykinase
   ATP + Oxaloacetate ⇌ ADP + carbon dioxide + Phosphoenolpyruvate  (cytosol)
   Genes: 525338.3.peg.472

3. fumarate reductase
   Fumarate + Ubiquinol-8 → Ubiquinone-8 + Succinate  (cytosol)

4. Fumarase, EC 4.2.1.2
   Fumarate + Water ⇌ (S)-malate(2-)  (cytosol)
   Genes: 525338.3.peg.1638

5. malic enzyme (NAD), EC 1.1.1.38, 1.1.1.39
   (S)-malate(2-) + Nicotinamide adenine dinucleotide → carbon dioxide + Nicotinamide adenine dinucleotide - reduced + pyruvate  (cytosol)
   Genes: 525338.3.peg.1643

6. pyruvate carboxylase, EC 6.4.1.1
   ATP + Bicarbonate + pyruvate → ADP + proton + Oxaloacetate + hydrogenphosphate  (cytosol)
   Genes: 525338.3.peg.1990

Genes: 525338.3.peg.1632, 525338.3.peg.1633, 525338.3.peg.1634, 525338.3.peg.1638, 525338.3.peg.1643, 525338.3.peg.1990, 525338.3.peg.472